One subsystem of AGORA2 Salmonella enterica subsp enterica serovar Enteritidis str 2010K 0669, a genome-scale metabolic model of Salmonella enterica subsp enterica serovar Enteritidis str 2010K 0669, version 2.01: 22 reactions and 19 genes.

1. 4-amino-4-deoxychorismate synthase, EC 2.6.1.85
   chorismate + L-glutamine => 4-amino-4-deoxychorismate + L-glutamate  (cytosol)
   Genes: 1182757.3.191_22.peg or 1182757.3.2722_21.peg

2. 4-aminobenzoate synthase, EC 4.1.3.38
   4-amino-4-deoxychorismate => 4-Aminobenzoate + H+ + Pyruvate  (cytosol)
   Genes: 1182757.3.1232.peg

3. dihydropteroate synthase, EC 2.5.1.15
   2-Amino-4-hydroxy-6-hydroxymethyl-7,8-dihydropteridine diphosphate + 4-Aminobenzoate => Dihydropteroate + Diphosphate  (cytosol)
   Genes: 1182757.3.3730.peg or 1182757.3.3731.peg

4. dihydrofolate synthase, EC 6.3.2.12
   ATP + Dihydropteroate + L-glutamate => ADP + 7,8-Dihydrofolate + H+ + phosphate  (cytosol)
   Genes: 1182757.3.2545_11_19.peg

5. dihydrofolate reductase, EC 1.5.1.3
   7,8-Dihydrofolate + NADP+ <=> Folate + NADPH  (cytosol)
   Genes: YQY_RS0116865

6. Dihydrofolate Reductase, EC 1.5.1.3
   7,8-Dihydrofolate + H+ + NADPH <=> NADP+ + 5,6,7,8-Tetrahydrofolate  (cytosol)
   Genes: 1182757.3.3418_12.peg

7. TetrahydrofolateL-glutamate gamma-ligase (ADP-forming), EC 6.3.2.17
   ATP + L-glutamate + 5,6,7,8-Tetrahydrofolate => ADP + H+ + phosphate + Tetrahydrofolyl-[Glu](2)  (cytosol)
   Genes: 1182757.3.2545_11_19.peg

8. Folylpolyglutamate Synthetase (10Fthf), EC 6.3.2.17
   10-Formyltetrahydrofolate + ATP + 4 L-glutamate => 10-formyltetrahydrofolate-[Glu](5) + ADP + 3 H2O + H+ + phosphate  (cytosol)
   Genes: YQY_RS0112600 and YQY_RS0112600

9. Meso-diaminopimelate D-dehydrogenase, EC 1.4.1.16
   meso-2,6-Diaminoheptanedioate + H2O + NADP+ <=> H+ + L-2-Amino-6-oxopimelate + NADPH + Ammonium  (cytosol)
   Genes: 1182757.3.1904.peg or 1182757.3.2539.peg or 1182757.3.2540.peg

10. Dihydroneopterin triphosphate pyrophosphatase, EC 3.6.1.-
   7,8-dihydroneopterin 3-triphosphate(4-) + H2O => Dihydroneopterin monophosphate + H+ + Diphosphate  (cytosol)

11. Dihydroneopterin monophosphate dephosphorylase, EC 3.6.1.-
   Dihydroneopterin monophosphate + H2O => Dihydroneopterin + phosphate  (cytosol)

12. dihydroneopterin aldolase, EC 4.1.2.25
   Dihydroneopterin => 2-Amino-4-hydroxy-6-hydroxymethyl-7,8-dihydropteridine + glycolaldehyde  (cytosol)
   Genes: 1182757.3.2112_7.peg

13. 2-amino-4-hydroxy-6-hydroxymethyldihydropteridine diphosphokinase, EC 2.7.6.3
   2-Amino-4-hydroxy-6-hydroxymethyl-7,8-dihydropteridine + ATP => 2-Amino-4-hydroxy-6-hydroxymethyl-7,8-dihydropteridine diphosphate + AMP + H+  (cytosol)
   Genes: 1182757.3.3310.peg

14. 5-Formethyltetrahydrofolate Cyclo-Ligase, EC 6.3.3.2
   5-formyltetrahydrofolate(2-) + ATP => ADP + 5,10-Methenyltetrahydrofolate + phosphate  (cytosol)
   Genes: YQY_RS0109675

15. Methenyltetrahydrofolate Cyclohydrolase, EC 3.5.4.9
   H2O + 5,10-Methenyltetrahydrofolate <=> 10-Formyltetrahydrofolate + H+  (cytosol)
   Genes: YQY_RS0107545 and YQY_RS0107545

16. formyltetrahydrofolate deformylase, EC 3.5.1.10
   10-Formyltetrahydrofolate + H2O => Formate + H+ + 5,6,7,8-Tetrahydrofolate  (cytosol)
   Genes: YQY_RS0100585

17. Methylenetetrahydrofolate Dehydrogenase (NADP), EC 1.5.1.5
   5,10-Methylenetetrahydrofolate + NADP+ <=> 5,10-Methenyltetrahydrofolate + NADPH  (cytosol)
   Genes: YQY_RS0107545 and YQY_RS0107545

18. methylenetetrahydrofolate reductase NADPH2, EC 1.5.1.20
   5-Methyltetrahydrofolate + NADP+ <=> 2 H+ + 5,10-Methylenetetrahydrofolate + NADPH  (cytosol)
   Genes: YQY_RS0118855

19. GTP 7, 8-8, 9-Dihydrolase, EC 3.5.4.16
   GTP + H2O => Formamidopyrimidine nucleoside triphosphate  (cytosol)
   Genes: YQY_RS0115780

20. Formamidopyrimidine Nucleoside Triphosphate 7, 8-8, 9-Dihydrolase, EC 3.5.4.16
   Formamidopyrimidine nucleoside triphosphate + H2O => 2,5-Diaminopyrimidine nucleoside triphosphate + Formate + H+  (cytosol)
   Genes: YQY_RS0115780

21. GTP 7, 8-8, 9-Dihydrolase, EC 3.5.4.16
   2,5-Diaminopyrimidine nucleoside triphosphate => 2,5-Diamino-6-(5-triphosphoryl-3,4-trihydroxy-2-oxopentyl)- amino-4-oxopyrimidine  (cytosol)
   Genes: YQY_RS0115780

22. 2-Amino-4-Hydroxy-6- (Erythro-1, 2, 3-Trihydroxypropyl) Dihydropteridine Triphosphate 7, 8-8, 9-Dihydrolase, EC 3.5.4.16
   7,8-dihydroneopterin 3-triphosphate(4-) + H2O => 2,5-Diamino-6-(5-triphosphoryl-3,4-trihydroxy-2-oxopentyl)- amino-4-oxopyrimidine  (cytosol)
   Genes: YQY_RS0115780

Genes: 1182757.3.1232.peg, 1182757.3.191_22.peg, 1182757.3.2722_21.peg, 1182757.3.1904.peg, 1182757.3.2539.peg, 1182757.3.2540.peg, YQY_RS0116865, 1182757.3.3418_12.peg, 1182757.3.2545_11_19.peg, 1182757.3.2112_7.peg, 1182757.3.3730.peg, 1182757.3.3731.peg, YQY_RS0112600, YQY_RS0109675, YQY_RS0100585, 1182757.3.3310.peg, YQY_RS0118855, YQY_RS0107545, YQY_RS0115780

Subsystem: Folate metabolism